Cardiolipin Biosynthesis CL(20:2(11Z,14Z)/20:5(5Z,8Z,11Z,14Z,17Z)/18:1(9Z)/22:6(4Z,7Z,10Z,13Z,16Z,19Z)) (SMP0251586)

Organism: Homo sapiens
Category: Metabolite Pathway / Metabolic

Reactions among these elements
1. Dihydroxyacetone phosphate + NADH => Glycerol 3-phosphate + NAD; enzyme: Glycerol-3-phosphate dehydrogenase [NAD(+)], cytoplasmic (GPD1)
2. Eicosadienoyl-CoA + Glycerol 3-phosphate => Coenzyme A + LysoPA(20:2(11Z,14Z)/0:0); enzyme: Glycerol-3-phosphate acyltransferase (GPAM)
3. LysoPA(20:2(11Z,14Z)/0:0) + Eicosapentaenoyl-CoA => Coenzyme A + PA(20:2(11Z,14Z)/20:5(5Z,8Z,11Z,14Z,17Z)); enzyme: 1-Acyl-sn-glycerol-3-phosphate acyltransferase epsilon

Proteins
Glycerol-3-phosphate dehydrogenase [NAD(+)], cytoplasmic (GPD1, P21695); 1-Acyl-sn-glycerol-3-phosphate acyltransferase epsilon (AGPAT5, Q9NUQ2); Phosphatidate cytidylyltransferase 2 (CDS2, O95674); CDP-diacylglycerol--glycerol-3-phosphate 3-phosphatidyltransferase, mitochondrial (PGS1, Q32NB8); Phosphatidylglycerophosphatase and protein-tyrosine phosphatase 1 (PTPMT1, Q8WUK0); Cardiolipin synthase (CRLS1, Q9UJA2); Glycerol-3-phosphate acyltransferase

Genes in the diagram
GPAM

Metabolites
CDP-DG(18:1(9Z)/22:6(4Z,7Z,10Z,13Z,16Z,19Z)); Coenzyme A; Cytidine monophosphate; Cytidine triphosphate; Dihydroxyacetone phosphate; Eicosadienoyl-CoA; Eicosapentaenoyl-CoA; Glycerol 3-phosphate; Hydrogen Ion; LysoPA(20:2(11Z,14Z)/0:0); NAD; NADH; PA(20:2(11Z,14Z)/20:5(5Z,8Z,11Z,14Z,17Z)); PG(16:0/16:0); Phosphate; Pyrophosphate; Water

Summary
Cardiolipin (CL) is an important component of the inner mitochondrial membrane where it constitutes about 20% of the total lipid composition. It is essential for the optimal function of numerous enzymes that are involved in mitochondrial energy metabolism (Wikipedia). Cardiolipin biosynthesis occurs mainly in the mitochondria, but there also exists an alternative synthesis route for CDP-diacylglycerol that takes place in the endoplasmic reticulum. This second route may supplement this pathway. All membrane-localized enzymes are coloured dark green in the image. First, dihydroxyacetone phosphate (or glycerone phosphate) from glycolysis is used by the cytosolic enzyme glycerol-3-phosphate dehydrogenase [NAD(+)] to synthesize sn-glycerol 3-phosphate. Second, the mitochondrial outer membrane enzyme glycerol-3-phosphate acyltransferase esterifies an acyl-group to the sn-1 position of sn-glycerol 3-phosphate to form 1-acyl-sn-glycerol 3-phosphate (lysophosphatidic acid or LPA). Third, the enzyme 1-acyl-sn-glycerol-3-phosphate acyltransferase converts LPA into phosphatidic acid (PA or 1,2-diacyl-sn-glycerol 3-phosphate) by esterifying an acyl-group to the sn-2 position of the glycerol backbone. PA is then transferred to the inner mitochondrial membrane to continue cardiolipin synthesis. Fourth, magnesium-dependent phosphatidate cytidylyltransferase catalyzes the conversion of PA into CDP-diacylglycerol. Fifth, CDP-diacylglycerol--glycerol-3-phosphate 3-phosphatidyltransferase synthesizes phosphatidylglycerophosphate (PGP). Sixth, phosphatidylglycerophosphatase and protein-tyrosine phosphatase dephosphorylates PGP to form phosphatidylglycerol (PG). Last, cardiolipin synthase catalyzes the synthesis of cardiolipin by transferring a phosphatidyl group from a second CDP-diacylglycerol to PG. It requires a divalent metal cation cofactor.

References
PMID 16678169, PMID 21173190, PMID 22409430, PMID 18238778, PMID 24549054, PMID 7772607, PMID 14702039, PMID 17974005